One subsystem of Path2Models BMID000000141449, a genome-scale metabolic model of Thioalkalivibrio sp. (strain HL-EbGR7): 7 reactions and 6 genes.
The model assigns no subsystems; reactions are grouped by the KEGG pathway of their KEGG reaction, so a group may be only a fragment of its pathway. Arrows are two-way because the pipeline did not curate directions.

1. butanoyl-CoA:acetyl-CoA C-butanoyltransferase, EC 2.3.1.155, 2.3.1.16, 2.3.1.9
   CoA + 3-oxohexanoyl-CoA <-> acetyl-CoA(4-) + butanoyl-CoA  (intracellular)
   Genes: Tgr7_1514

2. Acetyl-CoA:acetyl-CoA C-acetyltransferase, EC 2.3.1.16, 2.3.1.9
   CoA + acetoacetyl-CoA(4-) <-> 2 acetyl-CoA(4-)  (intracellular)
   Genes: Tgr7_1514

3. rubredoxin:NAD+ oxidoreductase, EC 1.18.1.1, 1.18.1.3, 1.18.1.4
   H(+) + 2 a reduced rubredoxin + NAD(+) <-> NADH(2-) + 2 an oxidized rubredoxin  (intracellular)
   Genes: Tgr7_0681

4. Aldehyde:NAD+ oxidoreductase, EC 1.2.1.3, 1.2.1.5
   H2O + aldehyde + NAD(+) <-> 2 H(+) + NADH(2-) + fatty acid anion  (intracellular)
   Genes: MetaCyc_GH5B_333_MONOMER

5. Palmitate:CoA ligase (AMP-forming), EC 6.2.1.12, 6.2.1.3
   diphosphate(3-) + AMP + palmitoyl-CoA <-> palmitate + CoA + ATP  (intracellular)
   Genes: Tgr7_3057 or MetaCyc_GH5B_2422_MONOMER

6. (S)-Hydroxydecanoyl-CoA hydro-lyase, EC 4.2.1.17, 4.2.1.74
   H2O + trans-dec-2-enoyl-CoA <-> (S)-3-hydroxydecanoyl-CoA  (intracellular)
   Genes: MetaCyc_GH5B_83_MONOMER

7. (S)-3-Hydroxybutanoyl-CoA hydro-lyase, EC 4.2.1.-, 4.2.1.116, 4.2.1.17, 4.2.1.55
   H2O + crotonoyl-CoA(4-) <-> (S)-3-hydroxybutanoyl-CoA(4-)  (intracellular)
   Genes: MetaCyc_GH5B_83_MONOMER

Genes: Tgr7_1514, Tgr7_0681, Tgr7_3057, MetaCyc_GH5B_2422_MONOMER, MetaCyc_GH5B_333_MONOMER, MetaCyc_GH5B_83_MONOMER

Subsystem: Fatty acid degradation